GCF_017165195.1 (allons42/eBiota): genome-scale metabolic model of an organism or community that the file does not name
File GCF_017165195.1.xml in the GitHub repository allons42/eBiota.
Description: This model was built with CarveMe version 1.4.1

The model has 2454 reactions, 1620 metabolites and 1441 genes. Metabolites by compartment: cytosol 1012, periplasm 330, extracellular space 278.
The model file names no subsystems; reactions are grouped by the subsystem or pathway that their identifiers have in BiGG, VMH, KEGG or MetaCyc, so a group may be only a fragment of its pathway.

Subsystems (reactions, genes):
- Exchange and demand reactions: 274, 0
- Transport, Inner Membrane: 246, 231
- Transport, Outer Membrane Porin: 199, 9
- Glycerophospholipid metabolism: 167, 26
- Cofactor and Prosthetic Group Biosynthesis: 144, 146
- Transport: 142, 171
- Alternate Carbon Metabolism: 116, 141
- Nucleotide Salvage Pathway: 106, 84
- Cell Envelope Biosynthesis: 93, 49
- Membrane Lipid Metabolism: 57, 48
- Inorganic Ion Transport and Metabolism: 51, 54
- Transport, extracellular: 45, 39
- Arginine and proline metabolism: 43, 42
- Oxidative Phosphorylation: 43, 69
- Lipopolysaccharide Biosynthesis / Recycling: 39, 37
- Transport, Outer Membrane: 37, 19
- Murein Recycling: 33, 26
- Aromatic Compounds Degradation, Toluene Pathway: 25, 12
- Aromatic Compounds Degradation, B Ketoadipate pathway: 23, 24
- Purine and Pyrimidine Biosynthesis: 23, 27
- Glycolysis / Gluconeogenesis: 20, 25
- Reactions with no subsystem: 20, 24
- Tyrosine, Tryptophan, and Phenylalanine Metabolism: 20, 33
- Valine, leucine, and isoleucine metabolism: 18, 28
- Lysine metabolism: 17, 9
- Methionine Metabolism: 16, 17
- Histidine metabolism: 16, 19
- Fatty acid synthesis: 15, 6
- PHAs Metabolism: 14, 1
- Pyruvate metabolism: 13, 18
- Citric Acid Cycle: 13, 21
- Cysteine Metabolism: 13, 20
- Threonine and Lysine Metabolism: 13, 18
- Pentose phosphate pathway: 13, 15
- Nitrogen metabolism: 12, 10
- Carbohydrates and related molecules: 12, 9
- Folate Metabolism: 12, 18
- Glycine and Serine Metabolism: 11, 22
- Fatty Acid Metabolism: 11, 3
- Murein Biosynthesis: 11, 10
- Alanine and Aspartate Metabolism: 10, 17
- Energy Metabolism: 10, 7
- Membrane Metabolism: 10, 2
- 4 hydroxyphenylacetate catabolism: 8, 11
- Aromatic Compound degradation: 8, 5
- Amino acids and related molecules: 8, 3
- Phosphate and sulfur: 8, 2
- Lipids: 7, 7
- Valine, leucine and isoleucine degradation: 7, 5
- Mannan Metabolism: 7, 1
- Glutamate metabolism: 7, 9
- Anaplerotic Reactions: 7, 9
- Tyrosine metabolism: 6, 9
- Methylglyoxal Metabolism: 5, 9
- Putative Transporters: 5, 5
- Butanoate metabolism: 4, 6
- Nucleotides: 4, 3
- TCA cycle: 4, 5
- Sulfur metabolism: 4, 5
- ATP-driven transport: 4, 15
- Xylan Metabolism: 4, 1
- Glyoxylate Metabolism: 4, 6
- Glyoxylate and dicarboxylate metabolism: 4, 9
- Glycine, serine, alanine, and threonine metabolism: 4, 5
- Glycolysis: 3, 4
- Aromatic Acid Breakdown: 3, 6
- Fatty Acid Degradation: 3, 4
- Vitamins and Cofactor Biosynthesis: 3, 3
- Propanoate metabolism: 3, 8
- Nucleotides and nucleic acids: 3, 5
- Glycerolipid metabolism: 3, 6
- Glycine, serine and threonine metabolism: 3, 3
- Other Amino Acid Metabolism: 3, 7
- Pyrimidine catabolism: 3, 2
- Fatty acid activation: 3, 2
- Fructose and mannose metabolism: 3, 3
- Central Metabolism: 3, 7
- Purine synthesis: 2, 1
- Amino Acid Metabolism: 2, 3
- Redox Metabolism: 2, 4
- Alternate Carbon and Nitrogen source, Amines and Polyamines Metabolism: 2, 3
- Starch and sucrose metabolism: 2, 2
- Transport, ABC system: 2, 6
- Pyrimidine metabolism: 2, 2
- Secondary transporters: 2, 1
- Folate biosynthesis: 2, 1
- Riboflavin metabolism: 2, 3
- Photosynthesis: 2, 1
- Glucan Metabolism: 2, 1
- Glutathione metabolism: 2, 2
- Biomass and maintenance functions: 2, 4
- Gluconeogenesis: 2, 1
- Respiration: 2, 2
- Benzoate degradation: 1, 4
- Urea cycle and metabolism of amino groups: 1, 1
- Alternate Carbon, Butanediol Metabolism: 1, 4
- Pyruvate Met: 1, 1
- Coenzymes and prosthetic groups: 1, 1
- Purine metabolism (De novo): 1, 2
- IMP Biosynthesis: 1, 1
- Stickland Reaction: 1, 1
- Purine metabolism: 1, 1
- Phenylacetyl-CoA pathway: 1, 4
- Respiratory chain: 1, 0
- Methane metabolism: 1, 12
- Iron uptake and metabolism: 1, 1
- Membrane bioenergetics: 1, 0
- Calvin cycle/Pentose phosphate pathway: 1, 1
- Terpenoid backbone biosynthesis: 1, 2
- ICIT transport: 1, 1
- Fatty acid elongation: 1, 3
- Laminarine Metabolism: 1, 1
- Polyprenyl Metabolism: 1, 1
- 1 2 Propanediol Catabolism: 1, 1
- Inositol Metabolism: 1, 1
- NAD Metabolism: 1, 2
- Other: 1, 0
- ORN transport: 1, 5
- Photorespiration/Glyoxylate Degredation: 1, 1
- Phenylalanine metabolism: 1, 6
- Vitamin B6 metabolism: 1, 1
- Pyridoxine Metabolism: 1, 1
- Raffinose Metabolism: 1, 0
- Alternate Carbon source: 1, 0
- Alanine, aspartate and glutamate metabolism: 1, 1
- Oxidoreduction of electron transfer metabolites: 1, 1
- SUCC transport: 1, 1
- Lipopolysaccharide biosynthesis: 1, 0
- Cofactor and Prosthetic Group Metabolism: 1, 4
- Tryptophan metabolism: 1, 7
- UREA CYCLE: 1, 7

Biomass reaction Biomass reaction: 0.000215957 10-Formyltetrahydrofolate + 0.497466 L-Alanine + 0.000215957 S-Adenosyl-L-methionine + 0.286451 L-Arginine + 0.233442 L-Asparagine + 0.233442 L-Aspartate + 52.4155 ATP + 0.00504062 Calcium + 0.00504062 Chloride + 0.000557809 Coenzyme A + 9.68419e-05 Co2+ + 0.129292 CTP + 0.000686609 Cu2+ + 0.0886878 L-Cysteine + 0.0253397 DATP + 0.0261638 DCTP + 0.0261638 DGTP + 0.0253397 DTTP + 0.000215957 Flavin adenine dinucleotide oxidized + 0.00650293 Fe2+ + 0.00756142 Fe3+ + 0.254849 L-Glutamine + 0.254849 L-Glutamate + 0.59329 Glycine + 0.208303 GTP + 47.0666 H2O + 0.0917461 L-Histidine + 0.281354 L-Isoleucine + 0.189029 Potassium + 0.436303 L-Leucine + 0.332324 L-Lysine + 0.148832 L-Methionine + 0.00840103 Magnesium + 0.000215957 5,10-Methylenetetrahydrofolate + 0.000669178 Mn2+ + 9.68419e-05 Menaquinol 8 + 0.00177318 Nicotinamide adenine dinucleotide + 0.000432883 Nicotinamide adenine dinucleotide phosphate + 0.179414 L-Phenylalanine + 0.214074 L-Proline + 0.000215957 Pyridoxal 5'-phosphate + 0.000215957 Riboflavin + 0.208977 L-Serine + 0.004201 Sulfate + 0.000215957 5,6,7,8-Tetrahydrofolate + 0.000215957 Thiamine diphosphate + 0.245675 L-Threonine + 0.0550478 L-Tryptophan + 0.133541 L-Tyrosine + 0.0968419 Undecaprenyl-diphospho-N-acetylmuramoyl-(N-acetylglucosamine)-L-ala-D-glu-meso-2,6-diaminopimeloyl-D-ala-D-ala + 0.139553 UTP + 0.409798 L-Valine + 0.000330231 Zinc => 52.2462 ADP + 52.2462 H+ + 52.242 Phosphate + 0.749462 Diphosphate